# Metabolic pathways - Aspergillus oryzae (part 8 of 11)
KEGG pathway aor01100
Organism: Aspergillus oryzae (Eukaryotes > Fungi > Ascomycetes > Eurotiomycetes)
Projected from a reference pathway through KEGG orthologs, so not all of it need apply to this organism.

Further reactions
(S)-Methylmalonate semialdehyde <=> L-3-Aminoisobutanoate. L-3-Aminoisobutanoate + 2-Oxoglutarate <=> (S)-Methylmalonate semialdehyde + L-Glutamate (R04188, EC 2.6.1.22). Catalysed by 4-aminobutyrate aminotransferase / (S)-3-amino-2-methylpropionate transaminase: unnamed protein product.
2-Methylpropanoyl-CoA <=> [Dihydrolipoyllysine-residue (2-methylpropanoyl)transferase] S-(2-methylpropanoyl)dihydrolipoyllysine. 2-Methylpropanoyl-CoA + Enzyme N6-(dihydrolipoyl)lysine <=> CoA + [Dihydrolipoyllysine-residue (2-methylpropanoyl)transferase] S-(2-methylpropanoyl)dihydrolipoyllysine (R02662, EC 2.3.1.168). Catalysed by 2-oxoisovalerate dehydrogenase E2 component (dihydrolipoyl transacylase): unnamed protein product.
(9Z,12Z,15Z)-Octadecatrienoic acid <=> Phosphatidylcholine. Phosphatidylcholine + H2O <=> 1-Acyl-sn-glycero-3-phosphocholine + (9Z,12Z,15Z)-Octadecatrienoic acid (R07859, EC 3.1.1.4). Catalysed by TAG lipase / steryl ester hydrolase / phospholipase A2 / LPA acyltransferase: unnamed protein product; cytosolic phospholipase A2: unnamed protein product (AO090026000448).
Phosphatidylcholine <=> Phosphatidate. Phosphatidylcholine + H2O <=> Phosphatidate + Choline (R01310, EC 3.1.4.4). Catalysed by phospholipase D1/2: unnamed protein product (AO090005000433), unnamed protein product (AO090020000034), unnamed protein product (AO090102000204).
Phenylpyruvate <=> 2-Hydroxyphenylacetate. Phenylpyruvate + Oxygen <=> 2-Hydroxyphenylacetate + CO2 (R01372, EC 1.13.11.27). Catalysed by 4-hydroxyphenylpyruvate dioxygenase: unnamed protein product.
L-Phenylalanine <=> Phenylpyruvate. L-Phenylalanine + H2O + Oxygen <=> Phenylpyruvate + Ammonia + Hydrogen peroxide (R00689, EC 1.4.3.2). Catalysed by L-amino-acid oxidase: unnamed protein product.
2-Phenylacetamide <=> Phenylacetic acid. 2-Phenylacetamide + H2O <=> Phenylacetic acid + Ammonia (R02540, EC 3.5.1.4). Catalysed by amidase: unnamed protein product (AO090003000129), unnamed protein product (AO090003001411), unnamed protein product (AO090003001525), unnamed protein product (AO090005000316), unnamed protein product (AO090005000692), unnamed protein product (AO090011000357), unnamed protein product (AO090020000373), unnamed protein product (AO090038000171), unnamed protein product (AO090102000022), unnamed protein product (AO090166000117), unnamed protein product (AO090206000080), unnamed protein product (AO090701000035).
2,5-Dihydroxybenzoate <=> Maleylpyruvate. 2,5-Dihydroxybenzoate + Oxygen <=> Maleylpyruvate (R02656, EC 1.13.11.4). Catalysed by gentisate 1,2-dioxygenase: unnamed protein product (AO090005000292).
3-Fumarylpyruvate <=> Fumarate + Pyruvate. 3-Fumarylpyruvate + H2O <=> Fumarate + Pyruvate (R01085, EC 3.7.1.5). Catalysed by acylpyruvate hydrolase: unnamed protein product (AO090005001464).
Phenylacetic acid <=> 2-Hydroxyphenylacetate. Phenylacetic acid + [Reduced NADPH---hemoprotein reductase] + Oxygen <=> 2-Hydroxyphenylacetate + [Oxidized NADPH---hemoprotein reductase] + H2O (R05487, EC 1.14.14.54). Catalysed by phenylacetate 2-hydroxylase: unnamed protein product (AO090003001361).
L-Phenylalanine <=> 2-Phenylacetamide. L-Phenylalanine + Oxygen <=> 2-Phenylacetamide + CO2 (R00698, EC 1.11.1.21). Catalysed by catalase-peroxidase: unnamed protein product (AO090010000722).
L-Phenylalanine <=> Phenethylamine. L-Phenylalanine <=> Phenethylamine + CO2 (R00699, EC 4.1.1.28). Catalysed by aromatic-L-amino-acid/L-tryptophan decarboxylase: unnamed protein product.
L-Tyrosine + 3,4-Dihydroxy-L-phenylalanine <=> Dopaquinone. 3,4-Dihydroxy-L-phenylalanine + L-Tyrosine + Oxygen <=> Dopaquinone + 3,4-Dihydroxy-L-phenylalanine + H2O (R02078, EC 1.14.18.1). Catalysed by tyrosinase: unnamed protein product.
Mandelonitrile <=> Prunasin. Prunasin + H2O <=> Mandelonitrile + D-Glucose (R02558, EC 3.2.1.21). Catalysed by beta-glucosidase: unnamed protein product (AO090003000497), unnamed protein product (AO090113000148); beta-glucosidase: unnamed protein product (AO090001000266), unnamed protein product (AO090001000544), unnamed protein product (AO090003001511), unnamed protein product (AO090009000356), unnamed protein product (AO090009000554), unnamed protein product (AO090010000034), unnamed protein product (AO090012000003), unnamed protein product (AO090012000135), unnamed protein product (AO090026000123), unnamed protein product (AO090038000223), unnamed protein product (AO090038000425), unnamed protein product (AO090103000127), unnamed protein product (AO090166000048), unnamed protein product (AO090166000090), unnamed protein product (AO090701000244), unnamed protein product (AO090701000274), unnamed protein product (AO090701000841).
Prunasin <=> Amygdalin. Prunasin + D-Glucose <=> Amygdalin + H2O (R02985, EC 3.2.1.21). Catalysed by beta-glucosidase: unnamed protein product; beta-glucosidase: unnamed protein product.
Caffeate <=> Caffeoyl-CoA. ATP + Caffeate + CoA <=> AMP + Diphosphate + Caffeoyl-CoA (R01943, EC 6.2.1.12). Catalysed by 4-coumarate--CoA ligase: unnamed protein product.
Quercetin <=> Isoquercitrin. Isoquercitrin + H2O <=> Quercetin + beta-D-Glucose (R13065, EC 3.2.1.21). Catalysed by beta-glucosidase: unnamed protein product.
Ferulate <=> Feruloyl-CoA. ATP + Ferulate + CoA <=> AMP + Diphosphate + Feruloyl-CoA (R02194, EC 6.2.1.12). Catalysed by 4-coumarate--CoA ligase: unnamed protein product.
Sinapate <=> Sinapoyl-CoA. ATP + Sinapate + CoA <=> AMP + Diphosphate + Sinapoyl-CoA (R02221, EC 6.2.1.12). Catalysed by 4-coumarate--CoA ligase: unnamed protein product.
5-Hydroxyferulic acid <=> 5-Hydroxyferuloyl-CoA. 5-Hydroxyferulic acid + CoA + ATP <=> 5-Hydroxyferuloyl-CoA + AMP + Diphosphate (R06583, EC 6.2.1.12). Catalysed by 4-coumarate--CoA ligase: unnamed protein product.
4-Coumaryl alcohol <=> p-Hydroxyphenyl lignin (R04007, EC 1.11.1.21). Catalysed by catalase-peroxidase: unnamed protein product.
Coniferyl alcohol <=> Guaiacyl lignin (R02596, EC 1.11.1.21). Catalysed by catalase-peroxidase: unnamed protein product.
Sinapyl alcohol <=> Syringyl lignin (R03919, EC 1.11.1.21). Catalysed by catalase-peroxidase: unnamed protein product.
cis-Aconitate <=> Itaconate. cis-Aconitate <=> Itaconate + CO2 (R02243, EC 4.1.1.6). Catalysed by aconitate decarboxylase: unnamed protein product (AO090010000161).
Versicolorin B <=> Dihydrodemethylsterigmatocystin (R10480). Catalysed by sterigmatocystin biosynthesis cytochrome P450 monooxygenase: unnamed protein product; NADPH-dependent reductase: unnamed protein product; oxidoreductase AflY: unnamed protein product.
Dihydrodemethylsterigmatocystin <=> Dihydrosterigmatocystin. S-Adenosyl-L-methionine + Dihydrodemethylsterigmatocystin <=> S-Adenosyl-L-homocysteine + Dihydrosterigmatocystin (R10403, EC 2.1.1.109). Catalysed by demethylsterigmatocystin 6-O-methyltransferase: unnamed protein product.
Dihydrosterigmatocystin <=> Dihydro-O-methylsterigmatocystin. S-Adenosyl-L-methionine + Dihydrosterigmatocystin <=> S-Adenosyl-L-homocysteine + Dihydro-O-methylsterigmatocystin (R10307, EC 2.1.1.110). Catalysed by sterigmatocystin 8-O-methyltransferase: unnamed protein product.
Dihydro-O-methylsterigmatocystin <=> Aflatoxin B2. Dihydro-O-methylsterigmatocystin + 2 [Reduced NADPH---hemoprotein reductase] + 2 Oxygen <=> Aflatoxin B2 + 2 [Oxidized NADPH---hemoprotein reductase] + H2O + Methanol + CO2 (R10320, EC 1.14.14.117). Catalysed by aflatoxin B synthase: unnamed protein product.
D-Ribulose 5-phosphate <=> D-Ribulose. ATP + D-Ribulose <=> ADP + D-Ribulose 5-phosphate (R01526, EC 2.7.1.47). Catalysed by D-ribulokinase: unnamed protein product (AO090206000019).
GMP <=> GDP. GDP + H2O <=> GMP + Orthophosphate (R00328, EC 3.6.1.5). Catalysed by Golgi apyrase: unnamed protein product.
GDP <=> GTP. GTP + H2O <=> GDP + Orthophosphate (R00335, EC 3.6.1.5). Catalysed by Golgi apyrase: unnamed protein product.
Guanosine 3'-diphosphate 5'-triphosphate <=> Guanosine 3',5'-bis(diphosphate). Guanosine 3'-diphosphate 5'-triphosphate + H2O <=> Guanosine 3',5'-bis(diphosphate) + Orthophosphate (R03409, EC 3.6.1.11). Catalysed by exopolyphosphatase: unnamed protein product (AO090102000550).
GDP <=> GTP. GTP + Pyruvate <=> GDP + Phosphoenolpyruvate (R00430, EC 2.7.1.40). Catalysed by pyruvate kinase: unnamed protein product.
GTP <=> 3',5'-Cyclic GMP. GTP <=> 3',5'-Cyclic GMP + Diphosphate (R00434, EC 4.6.1.1). Catalysed by adenylate cyclase: unnamed protein product (AO090001000512).
1,7-Dimethylxanthine <=> 1,7-Dimethyluric acid. 1,7-Dimethylxanthine + Oxygen + H2O <=> 1,7-Dimethyluric acid + Hydrogen peroxide (R07977, EC 1.17.3.2). Catalysed by xanthine dehydrogenase/oxidase: unnamed protein product.
dGTP <=> dGMP. dGTP + H2O <=> dGMP + Diphosphate (R01855, EC 3.6.1.-). Catalysed by XTP/dITP diphosphohydrolase: unnamed protein product (AO090010000228).
Deoxyguanosine <=> dGMP. dGMP + H2O <=> Deoxyguanosine + Orthophosphate (R01968, EC 3.1.3.89). Catalysed by 5'-deoxynucleotidase: unnamed protein product (AO090026000479).
Dihydrofolate <=> Folate. Dihydrofolate + NAD+ <=> Folate + NADH + H+ (R02235, EC 1.5.1.3). Catalysed by dihydrofolate reductase: unnamed protein product.
Folate <=> Tetrahydrofolate. Tetrahydrofolate + 2 NAD+ <=> Folate + 2 NADH + 2 H+ (R00937, EC 1.5.1.3). Catalysed by dihydrofolate reductase: unnamed protein product.
Tetrahydrofolate <=> 10-Formyltetrahydrofolate. 10-Formyltetrahydrofolate + H2O <=> Formate + Tetrahydrofolate (R00944, EC 3.5.1.10). Catalysed by formyltetrahydrofolate deformylase: unnamed protein product (AO090023000412).
5,10-Methylenetetrahydrofolate <=> 5-Methyltetrahydrofolate. 5-Methyltetrahydrofolate + NADP+ <=> 5,10-Methylenetetrahydrofolate + NADPH + H+ (R01224, EC 1.5.1.53). Catalysed by methylenetetrahydrofolate reductase (NADPH): unnamed protein product (AO090026000520), unnamed protein product (AO090102000557).
Folinic acid <=> 5,10-Methenyltetrahydrofolate. ATP + Folinic acid + H+ <=> ADP + Orthophosphate + 5,10-Methenyltetrahydrofolate (R02301, EC 6.3.3.2). Catalysed by 5-formyltetrahydrofolate cyclo-ligase: unnamed protein product (AO090005000463).
Tetrahydrofolate <=> 10-Formyltetrahydrofolate. L-Methionyl-tRNA + 10-Formyltetrahydrofolate <=> Tetrahydrofolate + N-Formylmethionyl-tRNA (R03940, EC 2.1.2.9). Catalysed by methionyl-tRNA formyltransferase: unnamed protein product (AO090003000074).
Tetrahydrofolate <=> 5,10-Methenyltetrahydrofolate. 5'-Phosphoribosylglycinamide + 5,10-Methenyltetrahydrofolate + H2O <=> 5'-Phosphoribosyl-N-formylglycinamide + Tetrahydrofolate (R04326, EC 2.1.2.2). Catalysed by phosphoribosylglycinamide formyltransferase: unnamed protein product.
Folate <=> Tetrahydrofolate. Tetrahydrofolate + 2 NADP+ <=> Folate + 2 NADPH + 2 H+ (R00940, EC 1.5.1.3). Catalysed by dihydrofolate reductase: unnamed protein product.
Dihydrofolate <=> Folate. Dihydrofolate + NADP+ <=> Folate + NADPH + H+ (R02236, EC 1.5.1.3). Catalysed by dihydrofolate reductase: unnamed protein product.
L-Methionine <=> 4-Methylthio-2-oxobutanoic acid. L-Methionine + H2O + Oxygen <=> 4-Methylthio-2-oxobutanoic acid + Ammonia + Hydrogen peroxide (R00648, EC 1.4.3.2). Catalysed by L-amino-acid oxidase: unnamed protein product.
Thiosulfate <=> Sulfite. Thiosulfate + Cyanide ion <=> Sulfite + Thiocyanate (R01931, EC 2.8.1.1). Catalysed by thiosulfate/3-mercaptopyruvate sulfurtransferase: unnamed protein product.
Sulfate <=> Adenylyl sulfate. ADP + Sulfate <=> Orthophosphate + Adenylyl sulfate (R00530, EC 2.7.7.5). Catalysed by sulfate adenylyltransferase (ADP) / ATP adenylyltransferase: unnamed protein product (AO090005000642).
Adenylyl sulfate <=> P1,P4-Bis(5'-adenosyl)tetraphosphate. Adenylyl sulfate + ATP <=> Sulfate + P1,P4-Bis(5'-adenosyl)tetraphosphate (R01618, EC 2.7.7.53). Catalysed by sulfate adenylyltransferase (ADP) / ATP adenylyltransferase: unnamed protein product.
ADP <=> AMP. ADP + H2O <=> AMP + Orthophosphate (R00122, EC 3.6.1.5). Catalysed by Golgi apyrase: unnamed protein product.
AMP <=> Adenosine. ATP + Adenosine <=> ADP + AMP (R00185, EC 2.7.1.20). Catalysed by adenosine kinase: unnamed protein product (AO090009000617).
AMP <=> Adenine. AMP + Diphosphate <=> Adenine + 5-Phospho-alpha-D-ribose 1-diphosphate (R00190, EC 2.4.2.7). Catalysed by adenine phosphoribosyltransferase: unnamed protein product (AO090038000610).
P1,P4-Bis(5'-adenosyl)tetraphosphate <=> ADP. ADP + ATP <=> Orthophosphate + P1,P4-Bis(5'-adenosyl)tetraphosphate (R00126, EC 2.7.7.53). Catalysed by sulfate adenylyltransferase (ADP) / ATP adenylyltransferase: unnamed protein product.
ATP <=> 3',5'-Cyclic AMP. ATP <=> 3',5'-Cyclic AMP + Diphosphate (R00089, EC 4.6.1.1). Catalysed by adenylate cyclase: unnamed protein product.
dATP <=> dADP. dATP + Pyruvate <=> dADP + Phosphoenolpyruvate (R01138, EC 2.7.1.40). Catalysed by pyruvate kinase: unnamed protein product.
dADP <=> dAMP. ATP + dAMP <=> ADP + dADP (R01547, EC 2.7.4.3). Catalysed by adenylate kinase: unnamed protein product; adenylate kinase: unnamed protein product.
dAMP <=> Deoxyadenosine. dAMP + H2O <=> Deoxyadenosine + Orthophosphate (R02088, EC 3.1.3.89). Catalysed by 5'-deoxynucleotidase: unnamed protein product.
Deoxyadenosine <=> Deoxyinosine. Deoxyadenosine + H2O <=> Deoxyinosine + Ammonia (R02556, EC 3.5.4.4). Catalysed by adenosine deaminase: unnamed protein product; adenosine deaminase CECR1: unnamed protein product.
Sulfite <=> Sulfate. Sulfite + Oxygen + H2O <=> Sulfate + Hydrogen peroxide (R00533, EC 1.8.3.1). Catalysed by sulfite oxidase: unnamed protein product (AO090020000232), unnamed protein product (AO090102000277).
Hydrogen sulfide <=> S-Sulfanylglutathione. Hydrogen sulfide + Glutathione + Quinone <=> S-Sulfanylglutathione + Hydroquinone (R11929, EC 1.8.5.8). Catalysed by eukaryotic sulfide quinone oxidoreductase: unnamed protein product (AO090023000140).
L-Methionine <=> L-Methionine S-oxide. L-Methionine + Thioredoxin disulfide + H2O <=> L-Methionine S-oxide + Thioredoxin (R02025, EC 1.8.4.14). Catalysed by L-methionine (R)-S-oxide reductase: unnamed protein product (AO090701000421).
1-(5'-Phosphoribosyl)-5-amino-4-imidazolecarboxamide <=> 5-Amino-4-imidazolecarboxyamide. 1-(5'-Phosphoribosyl)-5-amino-4-imidazolecarboxamide + Diphosphate <=> 5-Amino-4-imidazolecarboxyamide + 5-Phospho-alpha-D-ribose 1-diphosphate (R04378, EC 2.4.2.7). Catalysed by adenine phosphoribosyltransferase: unnamed protein product.
Hypoxanthine <=> Adenine. Adenine + H2O <=> Hypoxanthine + Ammonia (R01244, EC 3.5.4.2). Catalysed by adenine deaminase: unnamed protein product (AO090011000781).
Dimethylallyl diphosphate <=> tRNA containing 6-isopentenyladenosine. Dimethylallyl diphosphate + tRNA adenine <=> Diphosphate + tRNA containing 6-isopentenyladenosine (R01122, EC 2.5.1.75). Catalysed by tRNA dimethylallyltransferase: unnamed protein product (AO090701000031).
3-Methyl-2-oxobutanoic acid <=> [Dihydrolipoyllysine-residue (2-methylpropanoyl)transferase] S-(2-methylpropanoyl)dihydrolipoyllysine. 3-Methyl-2-oxobutanoic acid + Enzyme N6-(lipoyl)lysine <=> [Dihydrolipoyllysine-residue (2-methylpropanoyl)transferase] S-(2-methylpropanoyl)dihydrolipoyllysine + CO2 (R01701, EC 1.2.4.4). Catalysed by 2-oxoisovalerate dehydrogenase E1 component subunit alpha: unnamed protein product; 2-oxoisovalerate dehydrogenase E1 component subunit beta: unnamed protein product.
2-Oxobutanoate <=> 2-(alpha-Hydroxypropyl)thiamine diphosphate. 2-Oxobutanoate + Thiamin diphosphate <=> 2-(alpha-Hydroxypropyl)thiamine diphosphate + CO2 (R10996, EC 1.2.4.4). Catalysed by 2-oxoisovalerate dehydrogenase E1 component subunit alpha: unnamed protein product; 2-oxoisovalerate dehydrogenase E1 component subunit beta: unnamed protein product.
2-(alpha-Hydroxypropyl)thiamine diphosphate <=> Enzyme N6-(S-propyldihydrolipoyl)lysine. 2-(alpha-Hydroxypropyl)thiamine diphosphate + Enzyme N6-(lipoyl)lysine <=> Enzyme N6-(S-propyldihydrolipoyl)lysine + Thiamin diphosphate (R10997, EC 1.2.4.4). Catalysed by 2-oxoisovalerate dehydrogenase E1 component subunit alpha: unnamed protein product; 2-oxoisovalerate dehydrogenase E1 component subunit beta: unnamed protein product.
(S)-3-Methyl-2-oxopentanoic acid <=> [Dihydrolipoyllysine-residue (2-methylpropanoyl)transferase] S-(2-methylbutanoyl)dihydrolipoyllysine. (S)-3-Methyl-2-oxopentanoic acid + Enzyme N6-(lipoyl)lysine <=> [Dihydrolipoyllysine-residue (2-methylpropanoyl)transferase] S-(2-methylbutanoyl)dihydrolipoyllysine + CO2 (R04225, EC 1.2.4.4). Catalysed by 2-oxoisovalerate dehydrogenase E1 component subunit alpha: unnamed protein product; 2-oxoisovalerate dehydrogenase E1 component subunit beta: unnamed protein product.
(S)-2-Methylbutanoyl-CoA <=> [Dihydrolipoyllysine-residue (2-methylpropanoyl)transferase] S-(2-methylbutanoyl)dihydrolipoyllysine. (S)-2-Methylbutanoyl-CoA + Enzyme N6-(dihydrolipoyl)lysine <=> CoA + [Dihydrolipoyllysine-residue (2-methylpropanoyl)transferase] S-(2-methylbutanoyl)dihydrolipoyllysine (R03174, EC 2.3.1.168). Catalysed by 2-oxoisovalerate dehydrogenase E2 component (dihydrolipoyl transacylase): unnamed protein product.
D-Fructose <=> D-Fructose 6-phosphate. ATP + D-Fructose <=> ADP + D-Fructose 6-phosphate (R00760, EC 2.7.1.1). Catalysed by hexokinase: unnamed protein product.
D-Fructose <=> D-Fructose 1-phosphate. ATP + D-Fructose <=> ADP + D-Fructose 1-phosphate (R00866, EC 2.7.1.3). Catalysed by ketohexokinase: unnamed protein product (AO090005000876).
D-Fructose 1-phosphate <=> Glycerone phosphate. D-Fructose 1-phosphate <=> Glycerone phosphate + D-Glyceraldehyde (R02568, EC 4.1.2.13). Catalysed by fructose-bisphosphate aldolase, class II: unnamed protein product.
alpha-D-Glucose <=> beta-D-Glucose (R01602, EC 5.1.3.3). Catalysed by aldose 1-epimerase: unnamed protein product.
beta-D-Glucose <=> beta-D-Glucose 6-phosphate. ATP + beta-D-Glucose <=> ADP + beta-D-Glucose 6-phosphate (R01600, EC 2.7.1.1). Catalysed by hexokinase: unnamed protein product.
alpha-D-Glucose <=> Dextrin. Dextrin + H2O <=> D-Glucose + Dextrin (R01791, EC 3.2.1.10, 3.2.1.3). Catalysed by glucoamylase: unnamed protein product (AO090003000321), unnamed protein product (AO090010000746); oligo-1,6-glucosidase: unnamed protein product (AO090038000234), unnamed protein product (AO090103000129).
CTP <=> CMP. CTP + H2O <=> CMP + Diphosphate (R00515, EC 3.6.1.-). Catalysed by nucleoside triphosphate pyrophosphatase: unnamed protein product (AO090005001144).
Uridine <=> Uracil. Uridine + H2O <=> Uracil + D-Ribose (R01080, EC 3.2.2.3). Catalysed by uridine nucleosidase: unnamed protein product (AO090009000391).
Uracil <=> Cytosine. Cytosine + H2O <=> Uracil + Ammonia (R00974, EC 3.5.4.1). Catalysed by cytosine/creatinine deaminase: unnamed protein product (AO090003000802).
Malonate <=> Malonyl-CoA. ATP + Malonate + CoA <=> AMP + Diphosphate + Malonyl-CoA (R12300, EC 6.2.1.76, 6.2.1.-). Catalysed by malonyl-CoA/methylmalonyl-CoA synthetase: unnamed protein product.
Uracil <=> Pseudouridine 5'-phosphate. Uracil + D-Ribose 5-phosphate <=> Pseudouridine 5'-phosphate + H2O (R01055, EC 4.2.1.70). Catalysed by pseudouridylate synthase / pseudouridine kinase: unnamed protein product (AO090001000699).
CMP <=> Cytidine. ATP + Cytidine <=> ADP + CMP (R00513, EC 2.7.1.48). Catalysed by uridine kinase: unnamed protein product (AO090001000654).
CMP <=> Cytidine. UTP + Cytidine <=> UDP + CMP (R00516). Catalysed by uridine kinase: unnamed protein product.
CMP <=> Cytidine. GTP + Cytidine <=> GDP + CMP (R00517, EC 2.7.1.48). Catalysed by uridine kinase: unnamed protein product.
CMP <=> Cytidine. dATP + Cytidine <=> dADP + CMP (R01548). Catalysed by uridine kinase: unnamed protein product.
CMP <=> Cytidine. dGTP + Cytidine <=> dGDP + CMP (R02091). Catalysed by uridine kinase: unnamed protein product.
CMP <=> Cytidine. dCTP + Cytidine <=> dCDP + CMP (R02371). Catalysed by uridine kinase: unnamed protein product.
CMP <=> Cytidine. dUTP + Cytidine <=> dUDP + CMP (R02372). Catalysed by uridine kinase: unnamed protein product.
CTP <=> CDP. CTP + H2O <=> CDP + Orthophosphate (R00569, EC 3.6.1.5). Catalysed by Golgi apyrase: unnamed protein product.
CDP <=> CMP. ATP + CMP <=> ADP + CDP (R00512, EC 2.7.4.14). Catalysed by UMP-CMP kinase: unnamed protein product.
CDP <=> CMP. CDP + H2O <=> CMP + Orthophosphate (R00514, EC 3.6.1.5). Catalysed by Golgi apyrase: unnamed protein product.
UTP <=> UDP. UTP + H2O <=> UDP + Orthophosphate (R00159, EC 3.6.1.5). Catalysed by Golgi apyrase: unnamed protein product.
dUDP <=> dUMP. ATP + dUMP <=> ADP + dUDP (R02098, EC 2.7.4.9). Catalysed by dTMP kinase: unnamed protein product.
dUMP <=> dCMP. dCMP + H2O <=> dUMP + Ammonia (R01663, EC 3.5.4.12). Catalysed by dCMP deaminase: unnamed protein product (AO090001000741).
L-Lysine <=> (3S)-3,6-Diaminohexanoate (R00461, EC 5.4.3.2). Catalysed by lysine 2,3-aminomutase: unnamed protein product (AO090102000417).
D-Proline <=> 1-Pyrroline-2-carboxylate. D-Proline + Oxygen <=> 1-Pyrroline-2-carboxylate + Hydrogen peroxide (R02894, EC 1.4.3.3). Catalysed by D-amino-acid oxidase: unnamed protein product.
Cadaverine <=> 5-Aminopentanal. Cadaverine + H2O + Oxygen <=> 5-Aminopentanal + Ammonia + Hydrogen peroxide (R06740, EC 1.4.3.21). Catalysed by primary-amine oxidase: unnamed protein product (AO090003000356), unnamed protein product (AO090005000103), unnamed protein product (AO090011000229), unnamed protein product (AO090103000401), unnamed protein product (AO090138000079), unnamed protein product (AO090701000307), unnamed protein product (AO090701000490).
(S)-2,3,4,5-Tetrahydropyridine-2-carboxylate <=> L-Pipecolate. L-Pipecolate + Oxygen <=> (S)-2,3,4,5-Tetrahydropyridine-2-carboxylate + Hydrogen peroxide (R02204, EC 1.5.3.7). Catalysed by sarcosine oxidase / L-pipecolate oxidase: unnamed protein product.
L-Serine <=> Dehydroalanine. L-Serine <=> Dehydroalanine + H2O (R00590, EC 4.3.1.17). Catalysed by L-serine/L-threonine ammonia-lyase: unnamed protein product.
L-Serine <=> L-Cysteine. L-Serine + Hydrogen sulfide <=> L-Cysteine + H2O (R00891, EC 4.2.1.22). Catalysed by cystathionine beta-synthase: unnamed protein product.
L-Serine <=> 5,10-Methylenetetrahydromethanopterin. L-Serine + 5,6,7,8-Tetrahydromethanopterin <=> 5,10-Methylenetetrahydromethanopterin + Glycine + H2O (R09099, EC 2.1.2.1). Catalysed by glycine hydroxymethyltransferase: unnamed protein product.
UDP-N-acetyl-alpha-D-glucosamine <=> Chitin. UDP-N-acetyl-alpha-D-glucosamine + Chitin <=> UDP + Chitin (R02335, EC 2.4.1.16). Catalysed by chitin synthase: unnamed protein product (AO090005000579), unnamed protein product (AO090005001370), unnamed protein product (AO090011000449), unnamed protein product (AO090012000084), unnamed protein product (AO090026000212), unnamed protein product (AO090026000321), unnamed protein product (AO090026000323), unnamed protein product (AO090113000128), unnamed protein product (AO090206000079), unnamed protein product (AO090701000589).
Chitin <=> N-Acetyl-D-glucosamine. Chitin + H2O <=> N-Acetyl-D-glucosamine + Chitin (R01206, EC 3.2.1.14). Catalysed by chitinase: unnamed protein product (AO090003000464), unnamed protein product (AO090003000680), unnamed protein product (AO090003000988), unnamed protein product (AO090005000244), unnamed protein product (AO090005000815), unnamed protein product (AO090012000041), unnamed protein product (AO090020000231), unnamed protein product (AO090023000367), unnamed protein product (AO090102000563), unnamed protein product (AO090102000586), unnamed protein product (AO090103000218), unnamed protein product (AO090113000019).
Chitosan <=> D-Glucosaminide. Chitosan + H2O <=> D-Glucosaminide + Chitosan (R02833, EC 3.2.1.132). Catalysed by chitosanase: unnamed protein product (AO090011000027), unnamed protein product (AO090113000063), unnamed protein product (AO090124000065).
Chitin <=> Chitobiose. Chitin + H2O <=> Chitobiose + Chitin (R02334, EC 3.2.1.14). Catalysed by chitinase: unnamed protein product.
Chitobiose <=> N-Acetyl-D-glucosamine. Chitobiose + H2O <=> 2 N-Acetyl-D-glucosamine (R00022, EC 3.2.1.52). Catalysed by beta-N-acetylhexosaminidase: unnamed protein product (AO090003000741), unnamed protein product (AO090103000019); hexosaminidase: unnamed protein product.
Uroporphyrinogen I <=> Coproporphyrinogen I. Uroporphyrinogen I <=> Coproporphyrinogen I + 4 CO2 (R04972, EC 4.1.1.37). Catalysed by uroporphyrinogen decarboxylase: unnamed protein product.
Heme <=> Cytochrome c. Cytochrome c <=> Apocytochrome c + Heme (R02480, EC 4.4.1.17). Catalysed by cytochrome c heme-lyase: unnamed protein product (AO090023000863), unnamed protein product (AO090206000030).
Heme <=> Heme O. Heme + H2O + trans,trans-Farnesyl diphosphate <=> Heme O + Diphosphate (R07411, EC 2.5.1.141). Catalysed by heme o synthase: unnamed protein product (AO090023000725).
Heme O <=> Heme A. Heme O + H2O + 2 Acceptor <=> Heme A + 2 Reduced acceptor (R07412, EC 1.17.99.9). Catalysed by heme a synthase: unnamed protein product (AO090003000180).
L-Proline <=> Hydroxyproline. L-Proline + 2-Oxoglutarate + Oxygen <=> Hydroxyproline + Succinate + CO2 (R01252, EC 1.14.11.2). Catalysed by prolyl 4-hydroxylase: unnamed protein product (AO090003000761).
Hydroxyproline <=> L-1-Pyrroline-3-hydroxy-5-carboxylate. Hydroxyproline + NAD+ <=> L-1-Pyrroline-3-hydroxy-5-carboxylate + NADH + H+ (R03291, EC 1.5.1.2). Catalysed by pyrroline-5-carboxylate reductase: unnamed protein product.
Hydroxyproline <=> L-1-Pyrroline-3-hydroxy-5-carboxylate. Hydroxyproline + NADP+ <=> L-1-Pyrroline-3-hydroxy-5-carboxylate + NADPH + H+ (R03293, EC 1.5.1.2). Catalysed by pyrroline-5-carboxylate reductase: unnamed protein product.
alpha-D-Ribose 1-phosphate <=> D-Ribose 5-phosphate (R01057, EC 5.4.2.2). Catalysed by phosphoglucomutase: unnamed protein product.
UMP <=> UTP. UTP + H2O <=> UMP + Diphosphate (R00662, EC 3.6.1.-). Catalysed by nucleoside triphosphate pyrophosphatase: unnamed protein product.
UMP <=> Uracil. UMP + Diphosphate <=> Uracil + 5-Phospho-alpha-D-ribose 1-diphosphate (R00966, EC 2.4.2.9). Catalysed by uracil phosphoribosyltransferase: unnamed protein product (AO090009000714), unnamed protein product (AO090102000246).
UMP <=> Uridine. UTP + Uridine <=> UDP + UMP (R00967). Catalysed by uridine kinase: unnamed protein product.
UMP <=> Uridine. GTP + Uridine <=> GDP + UMP (R00968, EC 2.7.1.48). Catalysed by uridine kinase: unnamed protein product.
UMP <=> Uridine. ITP + Uridine <=> IDP + UMP (R00970). Catalysed by uridine kinase: unnamed protein product.
UMP <=> Uridine. dGTP + Uridine <=> dGDP + UMP (R01880). Catalysed by uridine kinase: unnamed protein product.
UMP <=> Uridine. dTTP + Uridine <=> dTDP + UMP (R02097). Catalysed by uridine kinase: unnamed protein product.
UMP <=> Uridine. dCTP + Uridine <=> dCDP + UMP (R02327). Catalysed by uridine kinase: unnamed protein product.
UMP <=> Uridine. dUTP + Uridine <=> dUDP + UMP (R02332). Catalysed by uridine kinase: unnamed protein product.
Riboflavin <=> FMN. FMN + H2O <=> Riboflavin + Orthophosphate (R00548, EC 3.1.3.2). Catalysed by acid phosphatase: unnamed protein product; low molecular weight phosphotyrosine protein phosphatase: unnamed protein product.
Thiamin diphosphate <=> Thiamin triphosphate. Thiamin diphosphate + ADP <=> Thiamin triphosphate + AMP (R11319, EC 2.7.4.3). Catalysed by adenylate kinase: unnamed protein product.
1-Phosphatidyl-D-myo-inositol <=> Inositol 1-phosphate. 1-Phosphatidyl-D-myo-inositol + H2O <=> Inositol 1-phosphate + 1,2-Diacyl-sn-glycerol (R03332, EC 3.1.4.11, 3.1.4.3, 4.6.1.13). Catalysed by phospholipase C: unnamed protein product (AO090005001097), unnamed protein product (AO090012000083), unnamed protein product (AO090103000073); 1-phosphatidylinositol phosphodiesterase: unnamed protein product (AO090003001009); phosphatidylinositol phospholipase C, delta: unnamed protein product.
Inositol 1-phosphate <=> myo-Inositol. Inositol 1-phosphate + H2O <=> myo-Inositol + Orthophosphate (R01185, EC 3.1.3.25). Catalysed by myo-inositol-1(or 4)-monophosphatase: unnamed protein product.
myo-Inositol <=> 2,4,6/3,5-Pentahydroxycyclohexanone. myo-Inositol + NAD+ <=> 2,4,6/3,5-Pentahydroxycyclohexanone + NADH + H+ (R01183, EC 1.1.1.18). Catalysed by myo-inositol 2-dehydrogenase / D-chiro-inositol 1-dehydrogenase: unnamed protein product (AO090011000612), unnamed protein product (AO090120000018).
myo-Inositol + CDP-diacylglycerol <=> 1-Phosphatidyl-D-myo-inositol. CDP-diacylglycerol + myo-Inositol <=> CMP + 1-Phosphatidyl-D-myo-inositol (R01802, EC 2.7.8.11). Catalysed by CDP-diacylglycerol--inositol 3-phosphatidyltransferase: unnamed protein product (AO090003001013), unnamed protein product (AO090005001121).
1-Phosphatidyl-D-myo-inositol <=> 1-Phosphatidyl-1D-myo-inositol 3-phosphate. ATP + 1-Phosphatidyl-D-myo-inositol <=> ADP + 1-Phosphatidyl-1D-myo-inositol 3-phosphate (R03362, EC 2.7.1.137). Catalysed by phosphatidylinositol 3-kinase: unnamed protein product (AO090020000426).
1-Phosphatidyl-D-myo-inositol <=> 1-Phosphatidyl-1D-myo-inositol 4-phosphate. 1-Phosphatidyl-1D-myo-inositol 4-phosphate + H2O <=> 1-Phosphatidyl-D-myo-inositol + Orthophosphate (R11680, EC 3.1.3.-). Catalysed by phosphatidylinositol 4-phosphatase: unnamed protein product (AO090023000764).
1-Phosphatidyl-1D-myo-inositol 4-phosphate <=> 1-Phosphatidyl-D-myo-inositol 4,5-bisphosphate. 1-Phosphatidyl-D-myo-inositol 4,5-bisphosphate + H2O <=> 1-Phosphatidyl-1D-myo-inositol 4-phosphate + Orthophosphate (R04404, EC 3.1.3.36). Catalysed by inositol polyphosphate 5-phosphatase INPP5B/F: unnamed protein product (AO090701000694); synaptojanin: AO090673000007.
(GlcN)1 (Ino(acyl)-P)1 (Man)3 (EtN)1 (P)1 <=> (GlcN)1 (Ino(acyl)-P)1 (Man)4 (EtN)1 (P)1. Dolichyl phosphate D-mannose + G00149 <=> Dolichyl phosphate + G00140 (R07129, EC 2.4.1.-). Catalysed by GPI mannosyltransferase 4: unnamed protein product (AO090009000654).
(GlcN)1 (Ino(acyl)-P)1 (Man)4 (EtN)1 (P)1 <=> (GlcN)1 (Ino(acyl)-P)1 (Man)4 (EtN)2 (P)2. Phosphatidylethanolamine + G00140 <=> 1,2-Diacyl-sn-glycerol + G00141 (R05923, EC 2.7.-.-). Catalysed by GPI ethanolamine phosphate transferase 2/3 subunit F: unnamed protein product; GPI ethanolamine phosphate transferase 3 subunit O: unnamed protein product.
(GlcN)1 (Ino(acyl)-P)1 (Man)4 (EtN)2 (P)2 <=> (GlcN)1 (Ino(acyl)-P)1 (Man)4 (EtN)3 (P)3. Phosphatidylethanolamine + G00141 <=> 1,2-Diacyl-sn-glycerol + G00151 (R05924, EC 2.7.-.-). Catalysed by GPI ethanolamine phosphate transferase 2/3 subunit F: unnamed protein product; ethanolamine phosphate transferase 2 subunit G: unnamed protein product.
Menaquinone <=> Menaquinol. Menaquinone + H+ + NADH <=> Menaquinol + NAD+ (R02964, EC 1.6.5.2). Catalysed by NAD(P)H dehydrogenase (quinone): unnamed protein product (AO090005000812).
4-Hydroxybenzoate <=> Benzoate. Benzoate + [Reduced NADPH---hemoprotein reductase] + Oxygen <=> 4-Hydroxybenzoate + [Oxidized NADPH---hemoprotein reductase] + H2O (R01295, EC 1.14.14.92). Catalysed by benzoate 4-monooxygenase: unnamed protein product (AO090001000079), unnamed protein product (AO090012000307).
